# Sulfur metabolism - Helicobacter pylori oki102
KEGG pathway hpyb00920
Organism: Helicobacter pylori oki102 (Prokaryotes > Bacteria > Campylobacterota > Helicobacter)
Derived from the reference map by orthology, which does not show that the pathway is active here.
Class: Metabolism > Energy metabolism

[Cysteine biosynthesis, serine => cysteine (module M00021, complete in this genome)]
1) L-Serine => O-Acetyl-L-serine. L-Serine + Acetyl-CoA <=> O-Acetyl-L-serine + CoA (R00586, EC 2.3.1.30). Catalysed by serine O-acetyltransferase: HPOKI102_06410.
2) O-Acetyl-L-serine + Hydrogen sulfide => L-Cysteine. O-Acetyl-L-serine + Hydrogen sulfide <=> L-Cysteine + Acetate (R00897, EC 2.5.1.47). Catalysed by cysteine synthase: HPOKI102_00835.

[Modules complete in this genome]
Cysteine biosynthesis, serine => cysteine (M00021)
